Pathway: Metabolic pathways - Kerstersia gyiorum (part 3 of 7)
KEGG pathway kgy01100
Organism: Kerstersia gyiorum (Prokaryotes > Bacteria > Betaproteobacteria > Kerstersia)
The steps and any description are KEGG's general ones. This genome's genes are matched to them by orthology.

Lipoic acid biosynthesis, plants and bacteria, octanoyl-ACP => dihydrolipoyl-E2/H (module M00881, complete in this genome)
2) [Lipoyl-carrier protein E2]-N6-octanoyl-L-lysine <=> Enzyme N6-(dihydrolipoyl)lysine. [Lipoyl-carrier protein E2]-N6-octanoyl-L-lysine + [Fe-S] cluster scaffold protein carrying a [4Fe-4S]2+ cluster + 2 S-Adenosyl-L-methionine + 2 Reduced [2Fe-2S] ferredoxin + 8 H+ <=> Enzyme N6-(dihydrolipoyl)lysine + [Fe-S] cluster scaffold protein + 2 Hydrogen sulfide + 4 Fe2+ + 2 L-Methionine + 2 5'-Deoxyadenosine + 2 Oxidized [2Fe-2S] ferredoxin (R12423, EC 2.8.1.8). Catalysed by lipoyl synthase: lipA (EHF36_15945).
3) From the substrate of step 1: Octanoyl-[acp] <=> [Glycine cleavage system H]-N6-octanoyl-L-lysine. Octanoyl-[acp] + Glycine cleavage system H <=> [Glycine cleavage system H]-N6-octanoyl-L-lysine + Acyl-carrier protein (R12428, EC 2.3.1.181). Catalysed by lipoyl(octanoyl) transferase: lipB.
4) [Glycine cleavage system H]-N6-octanoyl-L-lysine <=> Dihydrolipoylprotein. [Glycine cleavage system H]-N6-octanoyl-L-lysine + [Fe-S] cluster scaffold protein carrying a [4Fe-4S]2+ cluster + 2 S-Adenosyl-L-methionine + 2 Reduced [2Fe-2S] ferredoxin + 8 H+ <=> Dihydrolipoylprotein + [Fe-S] cluster scaffold protein + 2 Hydrogen sulfide + 4 Fe2+ + 2 L-Methionine + 2 5'-Deoxyadenosine + 2 Oxidized [2Fe-2S] ferredoxin (R12424, EC 2.8.1.8). Catalysed by lipoyl synthase: lipA.

UDP-GalNAcA biosynthesis, UDP-GlcNAc => UDP-GalNAcA (module M01036, complete in this genome)
1) UDP-N-acetyl-alpha-D-glucosamine <=> UDP-N-acetyl-2-amino-2-deoxy-D-glucuronate. UDP-N-acetyl-alpha-D-glucosamine + 2 NAD+ + H2O <=> UDP-N-acetyl-2-amino-2-deoxy-D-glucuronate + 2 NADH + 2 H+ (R00421, EC 1.1.1.136). Catalysed by UDP-N-acetyl-D-glucosamine/UDP-N-acetyl-D-galactosamine dehydrogenase: tviB (EHF36_09445), tviB (EHF36_14555).
2) UDP-N-acetyl-2-amino-2-deoxy-D-glucuronate <=> UDP-N-acetyl-D-galactosaminuronic acid (R08706, EC 5.1.3.45). Catalysed by UDP-N-acetylglucosamine/UDP-N-acetyl-alpha-D-glucosaminouronate 4-epimerase: tviC (EHF36_14550).
3) From the substrate of step 1: UDP-N-acetyl-alpha-D-glucosamine <=> UDP-N-acetyl-D-galactosamine (R00418, EC 5.1.3.7). Catalysed by UDP-N-acetylglucosamine/UDP-N-acetyl-alpha-D-glucosaminouronate 4-epimerase: tviC.
4) UDP-N-acetyl-D-galactosamine <=> UDP-N-acetyl-D-galactosaminuronic acid. UDP-N-acetyl-D-galactosamine + 2 NAD+ + H2O <=> UDP-N-acetyl-D-galactosaminuronic acid + 2 NADH + 2 H+ (R06894, EC 1.1.1.-). Catalysed by UDP-N-acetyl-D-glucosamine/UDP-N-acetyl-D-galactosamine dehydrogenase: tviB.

UDP-MurNAc biosynthesis, anhMurNAc => UDP-MurNAc (module M00996, complete in this genome)
1) 1,6-Anhydro-N-acetyl-beta-muramate <=> N-Acetylmuramic acid 6-phosphate. ATP + 1,6-Anhydro-N-acetyl-beta-muramate + H2O <=> ADP + N-Acetylmuramic acid 6-phosphate (R12755, EC 2.7.1.170). Catalysed by anhydro-N-acetylmuramic acid kinase: EHF36_01030.
2) N-Acetylmuramic acid 6-phosphate <=> N-Acetylmuramate. N-Acetylmuramic acid 6-phosphate + H2O <=> N-Acetylmuramate + Orthophosphate (R11785, EC 3.1.3.105). Catalysed by N-acetyl-D-muramate 6-phosphate phosphatase: EHF36_12670.
3) N-Acetylmuramate <=> N-Acetylmuramic acid alpha-1-phosphate. N-Acetylmuramate + ATP <=> N-Acetylmuramic acid alpha-1-phosphate + ADP (R11024, EC 2.7.1.221). Catalysed by N-acetylmuramate 1-kinase: EHF36_06340.
4) N-Acetylmuramic acid alpha-1-phosphate <=> UDP-N-acetylmuramate. N-Acetylmuramic acid alpha-1-phosphate + UTP <=> UDP-N-acetylmuramate + Diphosphate (R11025, EC 2.7.7.99). Catalysed by N-acetyl-alpha-D-muramate 1-phosphate uridylyltransferase: EHF36_06335.

Serine biosynthesis, glycerate-3P => serine (module M00020, complete in this genome)
1) 3-Phospho-D-glycerate <=> 3-Phosphonooxypyruvate. 3-Phospho-D-glycerate + NAD+ <=> 3-Phosphonooxypyruvate + NADH + H+ (R01513, EC 1.1.1.95). Catalysed by D-3-phosphoglycerate dehydrogenase / 2-oxoglutarate reductase: EHF36_15355.
2) 3-Phosphonooxypyruvate <=> O-Phospho-L-serine. O-Phospho-L-serine + 2-Oxoglutarate <=> 3-Phosphonooxypyruvate + L-Glutamate (R04173, EC 2.6.1.52). Catalysed by phosphoserine aminotransferase: serC (EHF36_12650), serC (EHF36_14815).
3) O-Phospho-L-serine <=> L-Serine. O-Phospho-L-serine + H2O <=> L-Serine + Orthophosphate (R00582, EC 3.1.3.3). Catalysed by phosphoserine phosphatase: serB (EHF36_14070).

Phenylalanine biosynthesis, chorismate => phenylpyruvate => phenylalanine (module M00024, complete in this genome)
1) Chorismate <=> Prephenate (R01715, EC 5.4.99.5). Catalysed by chorismate mutase / prephenate dehydratase: pheA (EHF36_12645).
2) Prephenate <=> Phenylpyruvate. Prephenate <=> Phenylpyruvate + H2O + CO2 (R01373, EC 4.2.1.51, 4.2.1.91). Catalysed by cyclohexadienyl dehydratase: EHF36_17235; chorismate mutase / prephenate dehydratase: pheA.
3) Phenylpyruvate <=> L-Phenylalanine. L-Phenylalanine + 2-Oxoglutarate <=> Phenylpyruvate + L-Glutamate (R00694, EC 2.6.1.57, 2.6.1.9). Catalysed by histidinol-phosphate aminotransferase: EHF36_06850, EHF36_14820; aromatic-amino-acid transaminase: EHF36_08280, EHF36_09955.

Tyrosine biosynthesis, chorismate => HPP => tyrosine (module M00025, complete in this genome)
1) Chorismate <=> Prephenate. Reaction R01715 (pheA), as in step 1 of module M00024.
2) Prephenate <=> 3-(4-Hydroxyphenyl)pyruvate. Prephenate + NAD+ <=> 3-(4-Hydroxyphenyl)pyruvate + CO2 + NADH + H+ (R01728, EC 1.3.1.12). Catalysed by prephenate dehydrogenase: EHF36_12640.
3) 3-(4-Hydroxyphenyl)pyruvate <=> L-Tyrosine. L-Tyrosine + 2-Oxoglutarate <=> 3-(4-Hydroxyphenyl)pyruvate + L-Glutamate (R00734, EC 2.6.1.57, 2.6.1.9). Catalysed by histidinol-phosphate aminotransferase: EHF36_06850, EHF36_14820; aromatic-amino-acid transaminase: EHF36_08280, EHF36_09955.

Proline biosynthesis, glutamate => proline (module M00015, complete in this genome)
1) L-Glutamate <=> L-Glutamyl 5-phosphate. ATP + L-Glutamate <=> ADP + L-Glutamyl 5-phosphate (R00239, EC 2.7.2.11). Catalysed by glutamate 5-kinase: EHF36_14950.
2) L-Glutamyl 5-phosphate <=> L-Glutamate 5-semialdehyde. L-Glutamate 5-semialdehyde + Orthophosphate + NADP+ <=> L-Glutamyl 5-phosphate + NADPH + H+ (R03313, EC 1.2.1.41). Catalysed by glutamate-5-semialdehyde dehydrogenase: EHF36_13370.
3) L-Glutamate 5-semialdehyde <=> (S)-1-Pyrroline-5-carboxylate. L-Glutamate 5-semialdehyde <=> (S)-1-Pyrroline-5-carboxylate + H2O (R03314). Non-enzymatic.
4) (S)-1-Pyrroline-5-carboxylate <=> L-Proline. L-Proline + NADP+ <=> (S)-1-Pyrroline-5-carboxylate + NADPH + H+ (R01251, EC 1.5.1.2). Catalysed by pyrroline-5-carboxylate reductase: EHF36_08475.

Phosphatidylethanolamine (PE) biosynthesis, PA => PS => PE (module M00093, complete in this genome)
1) Phosphatidate <=> CDP-diacylglycerol. CTP + Phosphatidate <=> Diphosphate + CDP-diacylglycerol (R01799, EC 2.7.7.41). Catalysed by phosphatidate cytidylyltransferase: EHF36_08590.
2) CDP-diacylglycerol <=> Phosphatidylserine. CDP-diacylglycerol + L-Serine <=> CMP + Phosphatidylserine (R01800, EC 2.7.8.8). Catalysed by CDP-diacylglycerol---serine O-phosphatidyltransferase: pssA (EHF36_09995).
3) Phosphatidylserine <=> Phosphatidylethanolamine. Phosphatidylserine <=> Phosphatidylethanolamine + CO2 (R02055, EC 4.1.1.65). Catalysed by phosphatidylserine decarboxylase: psd (EHF36_01880), psd (EHF36_14810).

Arginine biosynthesis, ornithine => arginine (module M00844, complete in this genome)
1) Carbamoyl phosphate + L-Ornithine <=> L-Citrulline. Carbamoyl phosphate + L-Ornithine <=> Orthophosphate + L-Citrulline (R01398, EC 2.1.3.3). Catalysed by ornithine carbamoyltransferase: argF (EHF36_09150).
2) L-Citrulline + L-Aspartate <=> N-(L-Arginino)succinate. ATP + L-Citrulline + L-Aspartate <=> AMP + Diphosphate + N-(L-Arginino)succinate (R01954, EC 6.3.4.5). Catalysed by argininosuccinate synthase: EHF36_06240.
3) N-(L-Arginino)succinate <=> L-Arginine + Fumarate. N-(L-Arginino)succinate <=> Fumarate + L-Arginine (R01086, EC 4.3.2.1). Catalysed by argininosuccinate lyase: argH (EHF36_09040).

Glutathione biosynthesis, glutamate => glutathione (module M00118, complete in this genome)
1) L-Glutamate <=> gamma-L-Glutamyl-L-cysteine. ATP + L-Glutamate + L-Cysteine <=> ADP + Orthophosphate + gamma-L-Glutamyl-L-cysteine (R00894, EC 6.3.2.2). Catalysed by glutamate---cysteine ligase: EHF36_15145.
2) gamma-L-Glutamyl-L-cysteine <=> Glutathione. ATP + gamma-L-Glutamyl-L-cysteine + Glycine <=> ADP + Orthophosphate + Glutathione (R00497, EC 6.3.2.3). Catalysed by glutathione synthase: EHF36_07115.

Benzene degradation, benzene => catechol (module M00548, complete in this genome)
1) Benzene <=> Phenol. Benzene + Oxygen + NADH + H+ <=> Phenol + NAD+ + H2O (R10042, EC 1.14.13.244). Catalysed by phenol/toluene 2-monooxygenase (NADH) P3/A3: EHF36_04935; phenol/toluene 2-monooxygenase (NADH) P1/A1: EHF36_04945; phenol/toluene 2-monooxygenase (NADH) P2/A2: EHF36_04940; phenol/toluene 2-monooxygenase (NADH) P4/A4: EHF36_04930; phenol/toluene 2-monooxygenase (NADH) P5/A5: EHF36_04925; phenol/toluene 2-monooxygenase (NADH) P0/A0: EHF36_04950.
2) Phenol <=> Catechol. Phenol + Oxygen + NADH + H+ <=> Catechol + NAD+ + H2O (R10043, EC 1.14.13.244). Catalysed by phenol/toluene 2-monooxygenase (NADH) P3/A3: EHF36_04935; phenol/toluene 2-monooxygenase (NADH) P1/A1: EHF36_04945; phenol/toluene 2-monooxygenase (NADH) P2/A2: EHF36_04940; phenol/toluene 2-monooxygenase (NADH) P4/A4: EHF36_04930; phenol/toluene 2-monooxygenase (NADH) P5/A5: EHF36_04925; phenol/toluene 2-monooxygenase (NADH) P0/A0: EHF36_04950.

Phosphate acetyltransferase-acetate kinase pathway, acetyl-CoA => acetate (module M00579, complete in this genome)
1) Acetyl-CoA <=> Acetyl phosphate. Acetyl-CoA + Orthophosphate <=> CoA + Acetyl phosphate (R00230, EC 2.3.1.8). Catalysed by phosphate acetyltransferase: EHF36_09875.
2) Acetyl phosphate <=> Acetate. ATP + Acetate <=> ADP + Acetyl phosphate (R00315, EC 2.7.2.1). Catalysed by acetate kinase: EHF36_09870.

Proline degradation, proline => glutamate (module M00970, complete in this genome)
1) L-Proline <=> (S)-1-Pyrroline-5-carboxylate. L-Proline + Quinone <=> (S)-1-Pyrroline-5-carboxylate + Hydroquinone (R01253, EC 1.5.5.2). Catalysed by RHH-type transcriptional regulator, proline utilization regulon repressor / proline dehydrogenase / delta 1-pyrroline-5-carboxylate dehydrogenase: EHF36_03805.
2) (S)-1-Pyrroline-5-carboxylate <=> L-Glutamate 5-semialdehyde. L-Glutamate 5-semialdehyde <=> (S)-1-Pyrroline-5-carboxylate + H2O (R03314). Non-enzymatic.
3) L-Glutamate 5-semialdehyde <=> L-Glutamate. L-Glutamate 5-semialdehyde + NADP+ + H2O <=> L-Glutamate + NADPH + H+ (R13148, EC 1.2.1.88). Catalysed by RHH-type transcriptional regulator, proline utilization regulon repressor / proline dehydrogenase / delta 1-pyrroline-5-carboxylate dehydrogenase: EHF36_03805.

Citrate cycle (TCA cycle, Krebs cycle) (module M00009, partly present)
1) Acetyl-CoA + Oxaloacetate <=> Citrate. Reaction R00351 (EHF36_10695, EHF36_13630), as in step 1 of module M00010.
2) Citrate <=> Isocitrate. Reaction R01325 (acnA, acnB), as in step 2 of module M00010. Then: Reaction R01900 (acnA, acnB), as in step 2 of module M00010. Alternatively: Reaction R01324 (acnA, acnB), as in step 2 of module M00010.
3) Isocitrate <=> 2-Oxoglutarate. Reaction R01899 (EHF36_04795, EHF36_13275), as in step 3 of module M00010. Then: Reaction R00268 (EHF36_04795, EHF36_13275), as in step 3 of module M00010. Alternatively: Reaction R00267 (EHF36_04795, EHF36_13275), as in step 3 of module M00010.
4) 2-Oxoglutarate + Enzyme N6-(lipoyl)lysine => [Dihydrolipoyllysine-residue succinyltransferase] S-succinyldihydrolipoyllysine. 2-Oxoglutarate + Thiamin diphosphate <=> 3-Carboxy-1-hydroxypropyl-ThPP + CO2 (R00621, EC 1.2.4.2). Catalysed by 2-oxoglutarate dehydrogenase E1 component: EHF36_11550. Then: 3-Carboxy-1-hydroxypropyl-ThPP + Enzyme N6-(lipoyl)lysine <=> [Dihydrolipoyllysine-residue succinyltransferase] S-succinyldihydrolipoyllysine + Thiamin diphosphate (R03316, EC 1.2.4.2). Catalysed by 2-oxoglutarate dehydrogenase E1 component: EHF36_11550. Alternatively: 2-Oxoglutarate + Enzyme N6-(lipoyl)lysine <=> [Dihydrolipoyllysine-residue succinyltransferase] S-succinyldihydrolipoyllysine + CO2 (R01700, EC 1.2.4.2). Catalysed by 2-oxoglutarate dehydrogenase E1 component: EHF36_11550.
5) [Dihydrolipoyllysine-residue succinyltransferase] S-succinyldihydrolipoyllysine => Succinyl-CoA + Enzyme N6-(dihydrolipoyl)lysine. Succinyl-CoA + Enzyme N6-(dihydrolipoyl)lysine <=> CoA + [Dihydrolipoyllysine-residue succinyltransferase] S-succinyldihydrolipoyllysine (R02570, EC 2.3.1.61). Catalysed by 2-oxoglutarate dehydrogenase E2 component (dihydrolipoamide succinyltransferase): odhB (EHF36_11545).
6) Enzyme N6-(dihydrolipoyl)lysine <=> Enzyme N6-(lipoyl)lysine. Enzyme N6-(dihydrolipoyl)lysine + NAD+ <=> Enzyme N6-(lipoyl)lysine + NADH + H+ (R07618, EC 1.8.1.4). Catalysed by dihydrolipoyl dehydrogenase: lpdA (EHF36_08795), EHF36_08860, lpdA (EHF36_11540).
7) Succinyl-CoA <=> Succinate. ATP + Succinate + CoA <=> ADP + Orthophosphate + Succinyl-CoA (R00405, EC 6.2.1.5). Catalysed by succinyl-CoA synthetase alpha subunit: sucD (EHF36_05500); succinyl-CoA synthetase beta subunit: EHF36_05495. Alternatively: Succinyl-CoA + Acetate <=> Acetyl-CoA + Succinate (R10343, EC 2.8.3.18). Catalysed by succinyl-CoA:acetate CoA-transferase: EHF36_09560.
8) Succinate <=> Fumarate. Quinone + Succinate <=> Hydroquinone + Fumarate (R02164, EC 1.3.5.1). Catalysed by succinate dehydrogenase flavoprotein subunit: EHF36_10710; succinate dehydrogenase cytochrome b subunit: sdhC (EHF36_10720); succinate dehydrogenase membrane anchor subunit: sdhD (EHF36_10715).
9) Fumarate <=> (S)-Malate. (S)-Malate <=> Fumarate + H2O (R01082, EC 4.2.1.2). Catalysed by fumarate hydratase, class II: fumC (EHF36_06440).
10) (S)-Malate <=> Oxaloacetate. Reaction R00342 (EHF36_10730), as in step 6 of module M00012. Alternatively: (S)-Malate + Quinone <=> Oxaloacetate + Hydroquinone (R00361, EC 1.1.5.4). Catalysed by malate dehydrogenase (quinone): mqo (EHF36_05780).

Tetrahydrofolate biosynthesis, GTP => THF (module M00126, partly present)
1) GTP <=> Formamidopyrimidine nucleoside triphosphate. GTP + H2O <=> Formamidopyrimidine nucleoside triphosphate (R00428, EC 3.5.4.16). Catalysed by GTP cyclohydrolase IB: EHF36_05470.
2) Formamidopyrimidine nucleoside triphosphate <=> 2,5-Diaminopyrimidine nucleoside triphosphate. Formamidopyrimidine nucleoside triphosphate + H2O <=> 2,5-Diaminopyrimidine nucleoside triphosphate + Formate (R05046, EC 3.5.4.16). Catalysed by GTP cyclohydrolase IB: EHF36_05470.
3) 2,5-Diaminopyrimidine nucleoside triphosphate <=> 2,5-Diamino-6-(5'-triphosphoryl-3',4'-trihydroxy-2'-oxopentyl)-amino-4-oxopyrimidine (R05048, EC 3.5.4.16). Catalysed by GTP cyclohydrolase IB: EHF36_05470.
4) 2,5-Diamino-6-(5'-triphosphoryl-3',4'-trihydroxy-2'-oxopentyl)-amino-4-oxopyrimidine <=> 7,8-Dihydroneopterin 3'-triphosphate. 7,8-Dihydroneopterin 3'-triphosphate + H2O <=> 2,5-Diamino-6-(5'-triphosphoryl-3',4'-trihydroxy-2'-oxopentyl)-amino-4-oxopyrimidine (R04639, EC 3.5.4.16). Catalysed by GTP cyclohydrolase IB: EHF36_05470.
5) 7,8-Dihydroneopterin 3'-triphosphate <=> Dihydroneopterin phosphate. Reaction R04638. No gene is listed for this step.
6) Dihydroneopterin phosphate <=> 7,8-Dihydroneopterin. Reaction R04621. No gene is listed for this step.
7) 7,8-Dihydroneopterin <=> 6-(Hydroxymethyl)-7,8-dihydropterin. 7,8-Dihydroneopterin <=> Glycolaldehyde + 6-(Hydroxymethyl)-7,8-dihydropterin (R03504, EC 4.1.2.25). Catalysed by 7,8-dihydroneopterin aldolase/epimerase/oxygenase: EHF36_01485.
8) 6-(Hydroxymethyl)-7,8-dihydropterin <=> 6-Hydroxymethyl-7,8-dihydropterin diphosphate. ATP + 6-(Hydroxymethyl)-7,8-dihydropterin <=> AMP + 6-Hydroxymethyl-7,8-dihydropterin diphosphate (R03503, EC 2.7.6.3). Catalysed by 2-amino-4-hydroxy-6-hydroxymethyldihydropteridine diphosphokinase: folK (EHF36_06390).
9) From the product of step 7: 6-(Hydroxymethyl)-7,8-dihydropterin <=> Dihydropteroate. 6-(Hydroxymethyl)-7,8-dihydropterin + 4-Aminobenzoate <=> Dihydropteroate + H2O (R03066, EC 2.5.1.15). Catalysed by dihydropteroate synthase: folP (EHF36_11675).
10) From the product of step 8: 6-Hydroxymethyl-7,8-dihydropterin diphosphate <=> Dihydropteroate. 6-Hydroxymethyl-7,8-dihydropterin diphosphate + 4-Aminobenzoate <=> Diphosphate + Dihydropteroate (R03067, EC 2.5.1.15). Catalysed by dihydropteroate synthase: folP.
11) Dihydropteroate <=> Dihydrofolate. ATP + Dihydropteroate + L-Glutamate <=> ADP + Orthophosphate + Dihydrofolate (R02237, EC 6.3.2.12, 6.3.2.17). Catalysed by dihydrofolate synthase / folylpolyglutamate synthase: EHF36_08785.
12) Dihydrofolate <=> Tetrahydrofolate. Tetrahydrofolate + NAD+ <=> Dihydrofolate + NADH + H+ (R00936, EC 1.5.1.3). Catalysed by dihydrofolate reductase: EHF36_14575. Alternatively: Tetrahydrofolate + NADP+ <=> Dihydrofolate + NADPH + H+ (R00939, EC 1.5.1.3). Catalysed by dihydrofolate reductase: EHF36_14575.

Reductive pentose phosphate cycle (Calvin cycle) (module M00165, partly present)
1) CO2 + D-Ribulose 1,5-bisphosphate <=> 3-Phospho-D-glycerate. Reaction R00024. No gene is listed for this step.
2) 3-Phospho-D-glycerate <=> 3-Phospho-D-glyceroyl phosphate. Reaction R01512 (pgk), as in step 5 of module M00552.
3) 3-Phospho-D-glyceroyl phosphate <=> D-Glyceraldehyde 3-phosphate. Reaction R01061 (gap), as in step 4 of module M00552.
4) D-Glyceraldehyde 3-phosphate <=> Glycerone phosphate (R01015, EC 5.3.1.1). Catalysed by triosephosphate isomerase (TIM): EHF36_08045.
5) D-Glyceraldehyde 3-phosphate + Glycerone phosphate <=> D-Fructose 1,6-bisphosphate. D-Fructose 1,6-bisphosphate <=> Glycerone phosphate + D-Glyceraldehyde 3-phosphate (R01068, EC 4.1.2.13). Catalysed by fructose-bisphosphate aldolase, class I: EHF36_12550.
6) D-Fructose 1,6-bisphosphate <=> D-Fructose 6-phosphate. D-Fructose 1,6-bisphosphate + H2O <=> D-Fructose 6-phosphate + Orthophosphate (R00762, EC 3.1.3.11). Catalysed by fructose-1,6-bisphosphatase I: EHF36_05035.
7) D-Fructose 6-phosphate + D-Glyceraldehyde 3-phosphate <=> D-Erythrose 4-phosphate + D-Xylulose 5-phosphate. Reaction R01067 (tkt), as in step 1 of module M00007.
8) D-Erythrose 4-phosphate + Glycerone phosphate <=> Sedoheptulose 1,7-bisphosphate. Sedoheptulose 1,7-bisphosphate <=> Glycerone phosphate + D-Erythrose 4-phosphate (R01829, EC 4.1.2.13). Catalysed by fructose-bisphosphate aldolase, class I: EHF36_12550.
9) From the product of step 7: D-Erythrose 4-phosphate + D-Fructose 6-phosphate <=> Sedoheptulose 7-phosphate + D-Glyceraldehyde 3-phosphate. Reaction R08575 (tal), as in step 2 of module M00007.
10) From the product of step 8: Sedoheptulose 1,7-bisphosphate <=> Sedoheptulose 7-phosphate. Reaction R01845. No gene is listed for this step.
11) Sedoheptulose 7-phosphate + D-Glyceraldehyde 3-phosphate <=> D-Ribose 5-phosphate + D-Xylulose 5-phosphate. Reaction R01641 (tkt), as in step 3 of module M00007.
12) D-Ribose 5-phosphate <=> D-Ribulose 5-phosphate. Reaction R01056 (rpiA), as in step 5 of module M00007.
13) From the product of step 11: D-Xylulose 5-phosphate <=> D-Ribulose 5-phosphate. Reaction R01529 (EHF36_15510), as in step 4 of module M00007.
14) D-Ribulose 5-phosphate <=> D-Ribulose 1,5-bisphosphate. Reaction R01523. No gene is listed for this step.

KDO2-lipid A biosynthesis, Raetz pathway, LpxL-LpxM type (module M00060, partly present)
1) UDP-N-acetyl-alpha-D-glucosamine <=> UDP-3-O-(3-hydroxytetradecanoyl)-N-acetylglucosamine. (3R)-3-Hydroxytetradecanoyl-[acyl-carrier protein] + UDP-N-acetyl-alpha-D-glucosamine <=> Acyl-carrier protein + UDP-3-O-(3-hydroxytetradecanoyl)-N-acetylglucosamine (R04567, EC 2.3.1.129). Catalysed by UDP-N-acetylglucosamine acyltransferase: EHF36_08625.
2) UDP-3-O-(3-hydroxytetradecanoyl)-N-acetylglucosamine <=> UDP-3-O-(3-hydroxytetradecanoyl)-D-glucosamine. UDP-3-O-(3-hydroxytetradecanoyl)-N-acetylglucosamine + H2O <=> UDP-3-O-(3-hydroxytetradecanoyl)-D-glucosamine + Acetate (R04587, EC 3.5.1.108). Catalysed by UDP-3-O-[3-hydroxymyristoyl] N-acetylglucosamine deacetylase: EHF36_14390.
3) UDP-3-O-(3-hydroxytetradecanoyl)-D-glucosamine <=> UDP-2,3-bis(3-hydroxytetradecanoyl)glucosamine. UDP-3-O-(3-hydroxytetradecanoyl)-D-glucosamine + (3R)-3-Hydroxytetradecanoyl-[acyl-carrier protein] <=> UDP-2,3-bis(3-hydroxytetradecanoyl)glucosamine + Acyl-carrier protein (R04550, EC 2.3.1.191). Catalysed by UDP-3-O-[3-hydroxymyristoyl] glucosamine N-acyltransferase: lpxD (EHF36_08615).
4) UDP-2,3-bis(3-hydroxytetradecanoyl)glucosamine <=> Lipid X. UDP-2,3-bis(3-hydroxytetradecanoyl)glucosamine + H2O <=> UMP + Lipid X (R04549, EC 3.6.1.54). Catalysed by UDP-2,3-diacylglucosamine hydrolase: EHF36_12070.
5) UDP-2,3-bis(3-hydroxytetradecanoyl)glucosamine + Lipid X <=> Lipid A disaccharide. UDP-2,3-bis(3-hydroxytetradecanoyl)glucosamine + Lipid X <=> UDP + Lipid A disaccharide (R04606, EC 2.4.1.182). Catalysed by lipid-A-disaccharide synthase: EHF36_08630.
6) Lipid A disaccharide <=> 2,3,2'3'-Tetrakis(3-hydroxytetradecanoyl)-D-glucosaminyl-1,6-beta-D-glucosamine 1,4'-bisphosphate. ATP + Lipid A disaccharide <=> ADP + 2,3,2'3'-Tetrakis(3-hydroxytetradecanoyl)-D-glucosaminyl-1,6-beta-D-glucosamine 1,4'-bisphosphate (R04657, EC 2.7.1.130). Catalysed by tetraacyldisaccharide 4'-kinase: EHF36_07570.
7) 2,3,2'3'-Tetrakis(3-hydroxytetradecanoyl)-D-glucosaminyl-1,6-beta-D-glucosamine 1,4'-bisphosphate <=> 3-Deoxy-D-manno-octulosonyl-lipid IV(A). 2,3,2'3'-Tetrakis(3-hydroxytetradecanoyl)-D-glucosaminyl-1,6-beta-D-glucosamine 1,4'-bisphosphate + CMP-3-deoxy-D-manno-octulosonate <=> 3-Deoxy-D-manno-octulosonyl-lipid IV(A) + CMP (R04658, EC 2.4.99.12). Catalysed by 3-deoxy-D-manno-octulosonic-acid transferase: EHF36_15985.
8) 3-Deoxy-D-manno-octulosonyl-lipid IV(A) <=> KDO2-lipid IVA. 3-Deoxy-D-manno-octulosonyl-lipid IV(A) + CMP-3-deoxy-D-manno-octulosonate <=> KDO2-lipid IVA + CMP (R05074, EC 2.4.99.13). Catalysed by 3-deoxy-D-manno-octulosonic-acid transferase: EHF36_15985.
9) KDO2-lipid IVA <=> Lauroyl-KDO2-lipid IV(A). Dodecanoyl-[acyl-carrier protein] + KDO2-lipid IVA <=> Lauroyl-KDO2-lipid IV(A) + Acyl-carrier protein (R05146, EC 2.3.1.241). Catalysed by Kdo2-lipid IVA lauroyltransferase/acyltransferase: EHF36_15715, EHF36_15720.
10) Lauroyl-KDO2-lipid IV(A) <=> KDO2-lipid A. Reaction R05075. No gene is listed for this step.

Reductive citrate cycle (Arnon-Buchanan cycle) (module M00173, partly present)
1) Acetyl-CoA <=> Pyruvate. Reaction R01196 or R10866. No gene is listed for this step.
2) Pyruvate <=> Phosphoenolpyruvate. ATP + Pyruvate + H2O <=> AMP + Phosphoenolpyruvate + Orthophosphate (R00199, EC 2.7.9.2). Catalysed by pyruvate, water dikinase: EHF36_08655.
3) Phosphoenolpyruvate <=> Oxaloacetate. Orthophosphate + Oxaloacetate <=> H2O + Phosphoenolpyruvate + CO2 (R00345, EC 4.1.1.31). Catalysed by phosphoenolpyruvate carboxylase: EHF36_08275.
4) Oxaloacetate <=> (S)-Malate. Reaction R00342 (EHF36_10730), as in step 6 of module M00012.
5) (S)-Malate <=> Fumarate. Reaction R01082 (fumC), as in step 9 of module M00009.
6) Fumarate <=> Succinate. Reaction R02164 (EHF36_10710, sdhC, sdhD), as in step 8 of module M00009.
7) Succinate <=> Succinyl-CoA. Reaction R00405 (sucD, EHF36_05495), as in step 7 of module M00009.
8) Succinyl-CoA <=> 2-Oxoglutarate. Reaction R01197. No gene is listed for this step.
9) 2-Oxoglutarate <=> Isocitrate. Reaction R00267 (EHF36_04795, EHF36_13275), as in step 3 of module M00010.
10) Isocitrate <=> cis-Aconitate. Reaction R01900 (acnA, acnB), as in step 2 of module M00010.
11) cis-Aconitate <=> Citrate. Reaction R01325 (acnA, acnB), as in step 2 of module M00010.
12) Citrate <=> (3S)-Citryl-CoA. Reaction R01322. No gene is listed for this step.
13) (3S)-Citryl-CoA <=> Oxaloacetate + Acetyl-CoA. Reaction R00354. No gene is listed for this step.

Pimeloyl-ACP biosynthesis, BioC-BioH pathway, malonyl-ACP => pimeloyl-ACP (module M00572, partly present)
1) Malonyl-[acyl-carrier protein] <=> Malonyl-[acp] methyl ester. S-Adenosyl-L-methionine + Malonyl-[acyl-carrier protein] <=> S-Adenosyl-L-homocysteine + Malonyl-[acp] methyl ester (R09543, EC 2.1.1.197). Catalysed by malonyl-CoA O-methyltransferase: EHF36_01195.
2) Malonyl-[acp] methyl ester <=> 3-Ketoglutaryl-[acp] methyl ester. Malonyl-[acp] methyl ester + Malonyl-[acyl-carrier protein] <=> 3-Ketoglutaryl-[acp] methyl ester + CO2 + Acyl-carrier protein (R10115, EC 2.3.1.179). Catalysed by 3-oxoacyl-[acyl-carrier-protein] synthase II: fabF.
3) 3-Ketoglutaryl-[acp] methyl ester <=> 3-Hydroxyglutaryl-[acp] methyl ester. 3-Ketoglutaryl-[acp] methyl ester + NADPH + H+ <=> 3-Hydroxyglutaryl-[acp] methyl ester + NADP+ (R10116, EC 1.1.1.100). Catalysed by 3-oxoacyl-[acyl-carrier protein] reductase: EHF36_00110, EHF36_11385, EHF36_12740, fabG.
4) 3-Hydroxyglutaryl-[acp] methyl ester <=> Enoylglutaryl-[acp] methyl ester. 3-Hydroxyglutaryl-[acp] methyl ester <=> Enoylglutaryl-[acp] methyl ester + H2O (R10117, EC 4.2.1.59). Catalysed by 3-hydroxyacyl-[acyl-carrier-protein] dehydratase: fabZ.
5) Enoylglutaryl-[acp] methyl ester <=> Glutaryl-[acp] methyl ester. Enoylglutaryl-[acp] methyl ester + NADPH + H+ <=> Glutaryl-[acp] methyl ester + NADP+ (R10118, EC 1.3.1.10). Catalysed by enoyl-[acyl-carrier protein] reductase I: fabI.
6) Glutaryl-[acp] methyl ester <=> 3-Ketopimeloyl-[acp] methyl ester. Glutaryl-[acp] methyl ester + Malonyl-[acyl-carrier protein] <=> 3-Ketopimeloyl-[acp] methyl ester + CO2 + Acyl-carrier protein (R10119, EC 2.3.1.179). Catalysed by 3-oxoacyl-[acyl-carrier-protein] synthase II: fabF.
7) 3-Ketopimeloyl-[acp] methyl ester <=> 3-Hydroxypimeloyl-[acp] methyl ester. 3-Ketopimeloyl-[acp] methyl ester + NADPH + H+ <=> 3-Hydroxypimeloyl-[acp] methyl ester + NADP+ (R10120, EC 1.1.1.100). Catalysed by 3-oxoacyl-[acyl-carrier protein] reductase: EHF36_00110, EHF36_11385, EHF36_12740, fabG.
8) 3-Hydroxypimeloyl-[acp] methyl ester <=> Enoylpimeloyl-[acp] methyl ester. 3-Hydroxypimeloyl-[acp] methyl ester <=> Enoylpimeloyl-[acp] methyl ester + H2O (R10121, EC 4.2.1.59). Catalysed by 3-hydroxyacyl-[acyl-carrier-protein] dehydratase: fabZ.
9) Enoylpimeloyl-[acp] methyl ester <=> Pimeloyl-[acyl-carrier protein] methyl ester. Enoylpimeloyl-[acp] methyl ester + NADPH + H+ <=> Pimeloyl-[acyl-carrier protein] methyl ester + NADP+ (R10122, EC 1.3.1.10). Catalysed by enoyl-[acyl-carrier protein] reductase I: fabI.
10) Pimeloyl-[acyl-carrier protein] methyl ester <=> Pimeloyl-[acyl-carrier protein]. Reaction R09725. No gene is listed for this step.

Phenylacetate degradation, phenylaxetate => acetyl-CoA/succinyl-CoA (module M00878, partly present)
1) Phenylacetic acid <=> Phenylacetyl-CoA. ATP + Phenylacetic acid + CoA <=> AMP + Diphosphate + Phenylacetyl-CoA (R02539, EC 6.2.1.30). Catalysed by phenylacetate-CoA ligase: paaF (EHF36_03855).
2) Phenylacetyl-CoA <=> 2-(1,2-Epoxy-1,2-dihydrophenyl)acetyl-CoA. Phenylacetyl-CoA + Oxygen + NADPH + H+ <=> 2-(1,2-Epoxy-1,2-dihydrophenyl)acetyl-CoA + H2O + NADP+ (R09838, EC 1.14.13.149). Catalysed by ring-1,2-phenylacetyl-CoA epoxidase subunit PaaA: EHF36_03925; ring-1,2-phenylacetyl-CoA epoxidase subunit PaaB: EHF36_03930; ring-1,2-phenylacetyl-CoA epoxidase subunit PaaC: paaI (EHF36_03935); ring-1,2-phenylacetyl-CoA epoxidase subunit PaaD: paaJ (EHF36_03940); ring-1,2-phenylacetyl-CoA epoxidase subunit PaaE: paaK (EHF36_03945).
3) 2-(1,2-Epoxy-1,2-dihydrophenyl)acetyl-CoA <=> 2-Oxepin-2(3H)-ylideneacetyl-CoA (R09837, EC 5.3.3.18). Catalysed by 2-(1,2-epoxy-1,2-dihydrophenyl)acetyl-CoA isomerase: paaB (EHF36_03865), EHF36_07345.
4) 2-Oxepin-2(3H)-ylideneacetyl-CoA <=> 3-Oxo-5,6-dehydrosuberyl-CoA semialdehyde. 2-Oxepin-2(3H)-ylideneacetyl-CoA + H2O <=> 3-Oxo-5,6-dehydrosuberyl-CoA semialdehyde (R09836, EC 3.3.2.12). Catalysed by oxepin-CoA hydrolase / 3-oxo-5,6-dehydrosuberyl-CoA semialdehyde dehydrogenase: paaZ (EHF36_03955).
5) 3-Oxo-5,6-dehydrosuberyl-CoA semialdehyde <=> 3-Oxo-5,6-dehydrosuberyl-CoA. 3-Oxo-5,6-dehydrosuberyl-CoA semialdehyde + NADP+ + H2O <=> 3-Oxo-5,6-dehydrosuberyl-CoA + NADPH + H+ (R09820, EC 1.2.1.91). Catalysed by oxepin-CoA hydrolase / 3-oxo-5,6-dehydrosuberyl-CoA semialdehyde dehydrogenase: paaZ.
6) 3-Oxo-5,6-dehydrosuberyl-CoA <=> 5-Carboxy-2-pentenoyl-CoA. 3-Oxo-5,6-dehydrosuberyl-CoA + CoA <=> 5-Carboxy-2-pentenoyl-CoA + Acetyl-CoA (R09839, EC 2.3.1.223). Catalysed by 2-(1,2-epoxy-1,2-dihydrophenyl)acetyl-CoA isomerase: paaB, EHF36_07345.
7) 5-Carboxy-2-pentenoyl-CoA <=> (3S)-3-Hydroxyadipyl-CoA. 5-Carboxy-2-pentenoyl-CoA + H2O <=> (3S)-3-Hydroxyadipyl-CoA (R06942, EC 4.2.1.17). Catalysed by 3-hydroxyacyl-CoA dehydrogenase / enoyl-CoA hydratase / 3-hydroxybutyryl-CoA epimerase: EHF36_02285.
8) (3S)-3-Hydroxyadipyl-CoA <=> 3-Oxoadipyl-CoA. (3S)-3-Hydroxyadipyl-CoA + NAD+ <=> 3-Oxoadipyl-CoA + NADH + H+ (R06941, EC 1.1.1.35). Catalysed by 3-hydroxyacyl-CoA dehydrogenase: EHF36_10590; 3-hydroxyacyl-CoA dehydrogenase / enoyl-CoA hydratase / 3-hydroxybutyryl-CoA epimerase: EHF36_02285.
9) 3-Oxoadipyl-CoA <=> Succinyl-CoA. Succinyl-CoA + Acetyl-CoA <=> CoA + 3-Oxoadipyl-CoA (R00829, EC 2.3.1.16). Catalysed by acetyl-CoA acyltransferase: EHF36_02300, EHF36_07015, EHF36_12110.

Riboflavin biosynthesis, plants and bacteria, GTP => riboflavin/FMN/FAD (module M00125, partly present)
1) GTP <=> 2,5-Diamino-6-(5-phospho-D-ribosylamino)pyrimidin-4(3H)-one. GTP + 4 H2O <=> Formate + 2,5-Diamino-6-(5-phospho-D-ribosylamino)pyrimidin-4(3H)-one + 2 Orthophosphate (R00425, EC 3.5.4.25). Catalysed by 3,4-dihydroxy 2-butanone 4-phosphate synthase / GTP cyclohydrolase II: ribB (EHF36_03475).
2) 2,5-Diamino-6-(5-phospho-D-ribosylamino)pyrimidin-4(3H)-one <=> 5-Amino-6-(5'-phosphoribosylamino)uracil. 2,5-Diamino-6-(5-phospho-D-ribosylamino)pyrimidin-4(3H)-one + H2O <=> 5-Amino-6-(5'-phosphoribosylamino)uracil + Ammonia (R03459, EC 3.5.4.26). Catalysed by diaminohydroxyphosphoribosylaminopyrimidine deaminase / 5-amino-6-(5-phosphoribosylamino)uracil reductase: ribD (EHF36_01060).
3) 5-Amino-6-(5'-phosphoribosylamino)uracil <=> 5-Amino-6-(5'-phospho-D-ribitylamino)uracil. 5-Amino-6-(5'-phospho-D-ribitylamino)uracil + NADP+ <=> 5-Amino-6-(5'-phosphoribosylamino)uracil + NADPH + H+ (R03458, EC 1.1.1.193). Catalysed by diaminohydroxyphosphoribosylaminopyrimidine deaminase / 5-amino-6-(5-phosphoribosylamino)uracil reductase: ribD.
4) 5-Amino-6-(5'-phospho-D-ribitylamino)uracil <=> 5-Amino-6-(1-D-ribitylamino)uracil. Reaction R07280. No gene is listed for this step.
5) New starting compound: D-Ribulose 5-phosphate <=> L-3,4-Dihydroxybutan-2-one 4-phosphate. D-Ribulose 5-phosphate <=> L-3,4-Dihydroxybutan-2-one 4-phosphate + Formate (R07281, EC 4.1.99.12). Catalysed by 3,4-dihydroxy 2-butanone 4-phosphate synthase / GTP cyclohydrolase II: ribB.
6) 5-Amino-6-(1-D-ribitylamino)uracil + L-3,4-Dihydroxybutan-2-one 4-phosphate <=> 6,7-Dimethyl-8-(D-ribityl)lumazine. 5-Amino-6-(1-D-ribitylamino)uracil + L-3,4-Dihydroxybutan-2-one 4-phosphate <=> 6,7-Dimethyl-8-(D-ribityl)lumazine + 2 H2O + Orthophosphate (R04457, EC 2.5.1.78). Catalysed by 6,7-dimethyl-8-ribityllumazine synthase: EHF36_03480, EHF36_10865.
7) 6,7-Dimethyl-8-(D-ribityl)lumazine <=> Riboflavin. 2 6,7-Dimethyl-8-(D-ribityl)lumazine <=> Riboflavin + 5-Amino-6-(1-D-ribitylamino)uracil (R00066, EC 2.5.1.9). Catalysed by riboflavin synthase: EHF36_01065.
8) Riboflavin <=> FMN. ATP + Riboflavin <=> ADP + FMN (R00549, EC 2.7.1.26). Catalysed by riboflavin kinase / FMN adenylyltransferase: EHF36_07625.
9) FMN <=> FAD. ATP + FMN <=> Diphosphate + FAD (R00161, EC 2.7.7.2). Catalysed by riboflavin kinase / FMN adenylyltransferase: EHF36_07625.

Ubiquinone biosynthesis, prokaryotes, chorismate (+ polyprenyl-PP) => ubiquinol (module M00117, partly present)
1) Chorismate <=> 4-Hydroxybenzoate. 4-Hydroxybenzoate + Pyruvate <=> Chorismate (R01302, EC 4.1.3.40). Catalysed by chorismate lyase: EHF36_06135.
2) 4-Hydroxybenzoate + all-trans-Polyprenyl diphosphate <=> 4-Hydroxy-3-polyprenylbenzoate. all-trans-Polyprenyl diphosphate + 4-Hydroxybenzoate <=> 4-Hydroxy-3-polyprenylbenzoate + Diphosphate (R05000, EC 2.5.1.39). Catalysed by 4-hydroxybenzoate polyprenyltransferase: EHF36_08470.
3) 4-Hydroxy-3-polyprenylbenzoate <=> 2-Polyprenylphenol. 2-Polyprenylphenol + CO2 <=> 4-Hydroxy-3-polyprenylbenzoate (R04985, EC 4.1.1.98). Catalysed by 4-hydroxy-3-polyprenylbenzoate decarboxylase: EHF36_14415; flavin prenyltransferase: EHF36_00725.
